ModelinRefCondition_hcys_L_c (bgoli/cbmpy-dev): Exchange and demand reactions
Organism: an organism or community that the file does not name
61 reactions.

Boundary reactions, cytosol, both ways: DNA; Cyanophycin (multi-Larginyl-poli [L--aspartic acid]) polimer (n); Growing PHB granule; N1-(alpha-D-ribosyl)-5,6-dimethylbenzimidazole.

Boundary reactions, extracellular space, both ways: Phosphate; Fe3+; potassium; Sulfate; H2O; Cu2+; Fe2+; magnesium; Bicarbonate; O2; Sodium; Mn2+; Molybdate; Nitrate; nickel; Calcium; Co2+; H+; Zinc.

Boundary reactions, extracellular space, leaves the system: L-Alanine; L-Glutamate; L-Lysine; Glycine; Ammonium; L-Malate; Succinate; Spermidine; L-Histidine; Cyanate; H2; Pyruvate; L-Leucine; Acetate; Citrate; L-Serine; L-Glutamine; butane-2,3-diol; Putrescine; L-Arginine; D-Glucose; Fumarate; L-Proline; Ethanol; Urea; D-Fructose; CO2; Carbon monoxide; Sucrose; 2-Oxoglutarate; 2-(beta-D-Glucosyl)-sn-glycerol.

Boundary reactions, cytosol, leaves the system: Glycogen; 5-Methylthio-5-deoxy-D-ribulose 1-phosphate; PHB granule; DNA 5-methylcytosine; L-Homocysteine; Cyanophycin (multi-Larginyl-poli [L--aspartic acid]) polimer (n+2).

Boundary reactions, extracellular space, enters the system: Photon.